Glutamate metabolism in an organism or community that the file does not name
Subsystem of lane122s000531_bin.1.o (franciscozorrilla/soil_auxo), a genome-scale metabolic model of an organism or community that the file does not name. It holds 3 reactions and 6 genes.
The model file names no subsystems; reactions are grouped by the subsystem or pathway that their identifiers have in BiGG, VMH, KEGG or MetaCyc, so a group may be only a fragment of its pathway.

- ATP + L-Glutamate + Ammonium → ADP + L-Glutamine + H+ + Phosphate in the cytosol. Glutamine synthetase (EC 6.3.1.2), encoded by k141_151_flag_0_multi_166_9872_len_311393_312 or k141_34_flag_0_multi_177_9667_len_127533_108. Rhea 16169, 16170; KEGG R00253; MetaNetX MNXR100024.
- L-Glutamine + H2O → L-Glutamate + Ammonium in the cytosol. Glutaminase (EC 1.4.1.13, 1.4.7.1, 3.5.1.2, 3.5.1.38, 4.3.3.6, 6.3.4.2, 6.3.5.2, 6.3.5.4, 6.3.5.5), encoded by k141_2_flag_1_multi_165_9900_len_397522_108. Rhea 15889, 15890; KEGG R00256; MetaNetX MNXR100030.
- 2-Oxoglutarate + L-Glutamine + H+ + NADPH → 2 L-Glutamate + NADP+ in the cytosol. Glutamate synthase (NADPH) (EC 1.4.1.13), encoded by k141_148_flag_1_multi_175_0000_len_121949_86 or (k141_148_flag_1_multi_175_0000_len_121949_86 and k141_160_flag_0_multi_181_9858_len_305387_91) or (k141_160_flag_0_multi_181_9858_len_305387_91 and k141_160_flag_0_multi_181_9858_len_305387_92). Rhea 15501, 15502; KEGG R00114; MetaNetX MNXR100291.

Genes: k141_151_flag_0_multi_166_9872_len_311393_312, k141_34_flag_0_multi_177_9667_len_127533_108, k141_2_flag_1_multi_165_9900_len_397522_108, k141_148_flag_1_multi_175_0000_len_121949_86, k141_160_flag_0_multi_181_9858_len_305387_91, k141_160_flag_0_multi_181_9858_len_305387_92